Reactions with no subsystem in Gardnerella vaginalis
Subsystem of 2702.474 (emmamglass/bacterialvaginosis_interactions), a genome-scale metabolic model of Gardnerella vaginalis. It holds 93 reactions and 38 genes.
Identifiers like gva:HMPREF0424_1294 are KEGG genes, often of other species, which seem to stand in for this genome's matching genes.

1. Alpha-Amylase, Amy3, Putative / 1,4-Alpha-D-Glucan Glucanohydrolase, Putative, EC 3.2.1.1
   Starch <-> Dextrin  (cytosol)
   Genes: gva:HMPREF0424_1294 or gva:HMPREF0424_0609

2. Monocarboxylic acid amide amidohydrolase, EC 3.5.1.4
   Monocarboxylic acid amide + H2O <-> Carboxylic acid + NH3  (cytosol)
   Genes: lagg:B0E33_10030

3. (S)-2-Aceto-2-hydroxybutanoate pyruvate-lyase (carboxylating), EC 2.2.1.6
   2-Oxobutyrate + 2-Hydroxyethyl-ThPP <-> 2-Aceto-2-hydroxybutanoate + TPP  (cytosol)
   Genes: gva:HMPREF0424_1043

4. (S)-2-Acetolactate pyruvate-lyase (carboxylating), EC 2.2.1.6
   2-Hydroxyethyl-ThPP + Pyruvate <-> (2S)-2-hydroxy-2-methyl-3-oxobutanoate + TPP  (cytosol)
   Genes: gva:HMPREF0424_1043

5. 2-Acetolactate pyruvate-lyase (carboxylating), EC 2.2.1.6
   Pyruvate + 2-Hydroxyethyl-ThPP <-> TPP + ALCTT  (cytosol)
   Genes: gva:HMPREF0424_1043

6. Fructokinase, EC 2.7.1.1, 2.7.1.4
   ATP + D-Fructose <-> D-fructose-6-phosphate + ADP + H+  (cytosol)
   Genes: gva:HMPREF0424_0462

7. Pled, EC 2.7.7.65
   2 GTP <-> cdiGMP + 2 PPi + 2 H+  (cytosol)
   Genes: ccro:CMC5_067180 or dto:TOL2_C38020 or mbu:Mbur_1899 or pcay:FRD00_28285

8. Os03g0599800 protein, EC 5.4.99.30
   UDP-L-arabinofuranose <-> UDP-L-arabinose  (cytosol)
   Genes: lacy:A4V08_23345 or gva:HMPREF0424_1179

9. ATP:N-acetyl-D-glucosamine 1-phosphotransferase, EC 2.7.1.162
   ATP + N-Acetyl-beta-D-glucosamine <-> 2-acetamido-2-deoxy-1-O-phosphonato-alpha-D-glucopyranose + ADP + H+  (cytosol)
   Genes: mro:MROS_1678

10. ATP:adenylylsulfate 3'-phosphotransferase, EC 2.7.1.25
   Adenylylselenate + ATP <-> 3'-Phosphoadenylylselenate + ADP + H+  (cytosol)
   Genes: azt:TSH58p_03810 or abq:ABAZ39_06030 or gak:X907_0578 or rpd:RPD_1153 or bsym:CIT39_26695 or pmob:HG718_01310

11. R05617_c
   14 Farnesylfarnesylgeraniol + 37 1-4-Dihydroxy-2-naphthoate <-> 47 2dmmq7 + 27 CO2 + 14 PPi + 135 H+  (cytosol)
   Genes: gva:HMPREF0424_0615

12. precorrin-6Y C5,15-methyltransferase (decarboxylating), EC 2.1.1.132
   Cobalt-precorrin 6B + 2 S-Adenosyl-L-methionine <-> Cobalt-precorrin 8 + CO2 + 2 S-Adenosyl-homocysteine + H+  (cytosol)
   Genes: lmh:LMHCC_1455

13. N-Acetylmuramoyl-Ala amidohydrolase, EC 3.5.1.28
   N-Acetylmuramoyl-Ala + H2O <-> N-Acetyl-D-muramoate + L-Alanine  (cytosol)
   Genes: lagl:BEN83_03485 or cth:Cthe_0605 or lbh:Lbuc_2119 or aur:HMPREF9243_1865

14. aminopeptidase (met-ala)
   L-met-L-ala + H2O <-> L-Alanine + L-Methionine  (cytosol)

15. aminopeptidase (ala-his)
   L-ala-L-his + H2O <-> L-Histidine + L-Alanine  (cytosol)

16. aminopeptidase (ala-leu)
   L-ala-L-leu + H2O <-> L-Alanine + L-Leucine  (cytosol)

17. aminopeptidase (ala-gln)
   L-ala-L-gln + H2O <-> L-Alanine + L-Glutamine  (cytosol)

18. Protein biosynthesis
   0.05 L-Tryptophan + 0.5 L-Alanine + 0.25 L-Arginine + 0.5 L-Asparagine + 0.5 L-Aspartate + 0.05 L-Cysteine + 0.25 L-Glutamine + 0.5 L-Glutamate + 0.5 Glycine + 0.05 L-Histidine + 0.5 L-Isoleucine + 0.5 L-Leucine + 0.5 L-Lysine + 0.25 L-Methionine + 0.5 L-Phenylalanine + 0.25 L-Proline + 0.5 L-Serine + 0.5 L-Threonine + 0.25 L-Tyrosine + 0.5 L-Valine + H2O + 20 ATP -> Protein biosynthesis + 20 ADP + 20 Phosphate  (cytosol)

19. Biomass Reaction
   0.4 Protein biosynthesis + 0.15 RNA transcription + 0.05 DNA replication + 0.05 Lipid + 0.2 Cell Wall polymer + 0.2 Cofactor Pool + 20 H2O + 20 ATP -> Biomass + 20 ADP + 20 Phosphate  (cytosol)

20. para-aminobenzoate synthetase component II
   L-Glutamine + Chorismate -> ABEE + Pyruvate + L-Glutamate + H+  (cytosol)

21. Cofactor Pool
   0.005 Na+ + 0.005 BIOT + 0.005 PAN + 0.005 Pyridoxol + 0.005 Folate + 0.005 Nicotinamide + 0.005 ABEE + 0.005 Riboflavin + 0.005 Thiamin + 0.005 Co2+ + 0.005 Mn2+ + 0.005 Mg + 0.005 Ca2+ + 0.005 Fe2+ + 0.005 K+ + 0.005 Cl- + 0.005 Acetyl-CoA + 0.0005 CoA + 0.0005 FAD + 0.005 NAD + 0.005 NADH + 0.005 NADP + 0.005 NADPH + 0.005 ATP + 0.005 ADP + 0.5 Phosphate + 0.005 PPi + 0.005 GTP + 0.005 GDP -> Cofactor Pool  (cytosol)

22. CTP:tRNA cytidylyltransferase, EC 2.7.7.72
   CTP + tRNA with a 3' cytidine <-> tRNA with a 3' CC + PPi + H+  (cytosol)
   Genes: chu:CHU_2535

23. ATP:tRNA adenylyltransferase, EC 2.7.7.72
   tRNA with a 3' CC + ATP <-> tRNA with a 3' CCA end + PPi + H+  (cytosol)
   Genes: chu:CHU_2535

24. Atp:L-Selenomethione S-Adenosyltransferase, EC 2.5.1.6
   H2O + ATP + Selenomethionine <-> Se-Adenosylselenomethionine + Phosphate + PPi + H+  (cytosol)
   Genes: geq:CG018_04705 or gva:HMPREF0424_0913

25. tRNA-guanine:queuine tRNA-ribosyltransferase, EC 2.4.2.29
   Base Q + tRNA guanine <-> tRNA queuine + Guanine  (cytosol)
   Genes: gva:HMPREF0424_1343

26. dTDPglucose 4-epimerase, EC 5.1.3.2
   dTDPglucose <-> dTDP-galactose  (cytosol)
   Genes: gva:HMPREF0424_1119

27. biotin carboxylase, EC 6.3.4.14
   Holo-[carboxylase] + ATP + H2CO3 <-> Carboxybiotin-carboxyl-carrier protein + ADP + Phosphate + H+  (cytosol)
   Genes: gva:HMPREF0424_1199

28. O3-Acetyl-L-serine acetate-lyase (adding hydrogen sulfide), EC 2.5.1.47, 2.5.1.49
   H2S2O3 + O-Acetyl-L-serine + trdrd <-> Sulfite + Acetate + H+ + L-Cysteine + trdox  (cytosol)
   Genes: gva:HMPREF0424_0640 or pfla:Pflav_073950

29. Citrate Oxaloacetate-Lyase (Forming Acetate From The Pro-S Carboxymethyl Group Of Citrate), EC 4.1.3.6
   Citrate <-> Acetate + Oxaloacetate  (cytosol)

30. Hydrogen Sulfide Nadp Oxidoreductase
   3 H2O + NADP + H2S <-> NADPH + 5 H+ + Sulfite  (cytosol)

31. Amp,Sulfite:Thioredoxin-Disulfide Oxidoreductase(Adenosine-5'-Phosphosulfate-Forming), EC 1.8.4.10
   APS + trdrd <-> AMP + H+ + Sulfite + trdox  (cytosol)

32. biotin synthase (ala-L producing)
   Dethiobiotin + L-Cysteine -> L-Alanine + 2 H+ + BIOT  (cytosol)

33. 4-(phosphonooxy)threonine:NAD oxidoreductase, EC 1.1.1.262
   NAD + 4-(Phosphonooxy)-threonine -> NADH + CO2 + 3-Amino-2-oxopropyl phosphate  (cytosol)
   Genes: rhj:HZY79_12550

34. Cyanoglycoside glucohydrolase, EC 3.2.1.21
   Cyanoglycoside + H2O <-> Cyanohydrin + D-Glucose  (cytosol)
   Genes: noa:BKM31_32915

35. RNA transcription
   0.5 CTP + 0.5 UTP + 2 ATP + 0.5 GTP + H2O -> RNA transcription + 2 ADP + 2 Phosphate + PPi  (cytosol)

36. diacylglycerol kinase (n-C16:0), EC 2.7.1.107
   1,2-Diacyl-sn-glycerol dihexadecanoyl + ATP <-> 1,2-dihexadecanoyl-sn-glycerol 3-phosphate + ADP  (cytosol)

37. CDP-Diacylglycerol pyrophostatase (n-C16:0), EC 3.6.1.26
   CDP-1,2-dihexadecanoylglycerol + H2O <-> CMP + H+ + 1,2-dihexadecanoyl-sn-glycerol 3-phosphate  (cytosol)

38. palmitoyl-1-acylglycerol-3-phosphate O-acyltransferase, EC 2.3.1.51
   1-hexadecanoyl-sn-glycerol 3-phosphate + Palmitoyl-CoA <-> CoA + 1,2-dihexadecanoyl-sn-glycerol 3-phosphate  (cytosol)

39. UDP-N-acetylmuramate:L-alanyl-gamma-D-glutamyl-meso-diaminopimelate-D-alanine ligase
   ATP + UDP-MurNAc + L-alanine-D-glutamate-meso-2,6-diaminoheptanedioate-D-alanine <-> UDP-N-acetylmuramoyl-L-alanyl-D-gamma-glutamyl-meso-2,6-diaminopimelate-D-alanine + ADP + Phosphate + H+  (cytosol)

40. UDP-N-acetylmuramoyl-L-alanyl-D-gamma-glutamyl-meso-2,6-diaminopimelate-D-alanine L,D-carboxypeptidase
   UDP-N-acetylmuramoyl-L-alanyl-D-gamma-glutamyl-meso-2,6-diaminopimelate-D-alanine + H2O <-> D-Alanine + UDP-N-acetylmuramoyl-L-alanyl-D-gamma-glutamyl-meso-2-6-diaminopimelate  (cytosol)

41. UTP:Sedoheptulose 7-phosphate 1-phosphotransferase, EC 2.7.1.11
   UTP + Sedoheptulose7-phosphate <-> UDP + H+ + Sedoheptulose 1,7-bisphosphate  (cytosol)

42. glycerol-3-phosphate acyltransferase (C14:0), EC 2.3.1.15
   Glycerol-3-phosphate + Myristoyl-ACP <-> 1-tetradecanoyl-sn-glycerol 3-phosphate + ACP  (cytosol)

43. 1-tetradecanoyl-sn-glycerol 3-phosphate O-acyltransferase (n-C14:0), EC 2.3.1.51
   1-tetradecanoyl-sn-glycerol 3-phosphate + H+ + Myristoyl-ACP <-> 1,2-ditetradecanoyl-sn-glycerol 3-phosphate + ACP  (cytosol)

44. acyl-[acyl-carrier-protein] synthetase  (n-C8:0), EC 6.2.1.20, 6.2.1.47
   octanoate + ATP + ACP <-> PPi + AMP + H+ + Octanoyl-ACP  (cytosol)

45. CDP-Diacylglycerol pyrophostatase (n-C14:0), EC 3.6.1.26
   CDP-1,2-ditetradecanoylglycerol + H2O <-> 1,2-ditetradecanoyl-sn-glycerol 3-phosphate + CMP + H+  (cytosol)

46. diacylglycerol kinase (n-C14:0), EC 2.7.1.107
   ATP + 1,2-Diacyl-sn-glycerol ditetradecanoyl <-> ADP + 1,2-ditetradecanoyl-sn-glycerol 3-phosphate  (cytosol)

47. Utp-Monosaccharide-1-Phosphate Uridylyltransferase, EC 2.7.7.64
   UTP + N-Acetyl-D-glucosamine1-phosphate <-> UDP-N-acetyl-D-mannosamine + PPi  (cytosol)

48. Phosphatidylglycerol synthase (n-C16:0), EC 2.7.8.5
   CDP-1,2-dihexadecanoylglycerol + Glycerol-3-phosphate <-> CMP + Phosphatidylglycerophosphate dihexadecanoyl  (cytosol)

49. Lipid composition
   0.005 Phosphatidylglycerophosphate ditetradecanoyl + 0.005 Phosphatidylglycerophosphate dihexadecanoyl + 0.005 Phosphatidylglycerol dioctadecanoyl + 0.005 Diglucosyl-1,2 dipalmitoylglycerol + 0.005 Diglucosyl-1,2 dimyristoylglycerol + 0.005 Monoglucosyl-1,2 dipalmitoylglycerol + 0.005 Monoglucosyl-1,2 dimyristoylglycerol -> Lipid  (cytosol)

50. Fatty acid oxidation (double bond on odd num. carbon), peroxisomal
   Tetradecenoyl-CoA + 6 H2O + 6 NAD + 5 O2 + 6 CoA <-> 6 NADH + 7 Acetyl-CoA + 5 H2O2 + 7 H+  (cytosol)

51. Fatty acid oxidation (double bond on odd num. carbon), peroxisomal
   Octadecenoyl-CoA + 8 H2O + 8 NAD + 7 O2 + 8 CoA <-> 8 NADH + 9 Acetyl-CoA + 7 H2O2 + 9 H+  (cytosol)

52. fatty acid oxidation (tetradecansoyl-CoA), peroxisomal
   3 H2O + 3 NAD + 3 O2 + 3 CoA + Lignoceroyl-CoA <-> 3 NADH + 3 Acetyl-CoA + 3 H2O2 + 3 H+ + strcoa  (cytosol)

53. stearoyl-1-acylglycerol-3-phosphate O-acyltransferase, EC 2.3.1.51
   strcoa + 1-octadecanoyl-sn-glycerol 3-phosphate + H+ <-> 1,2-dioctadecanoyl-sn-glycerol 3-phosphate + CoA  (cytosol)

54. cardiolipin hydrolase (periplasm, n-C18:0)
   cardiolipin tetraoctadecanoyl + H2O <-> 1,2-dioctadecanoyl-sn-glycerol 3-phosphate + Phosphatidylglycerol dioctadecanoyl  (cytosol)

55. cardiolipin synthase (periplasmic, n-C18:0)
   2 Phosphatidylglycerol dioctadecanoyl <-> Glycerol + cardiolipin tetraoctadecanoyl  (cytosol)

56. stearoyl-CoA desaturase (n-C18:0CoA -> n-C18:1CoA)
   NADPH + O2 + 2 H+ + strcoa <-> 2 H2O + NADP + Octadecenoyl-CoA  (cytosol)

57. Ornithine Ketoacid Aminotransferase, EC 2.6.1.13
   Ornithine + p-hydroxyphenylpyruvate <-> L-Tyrosine + L-Glutamate5-semialdehyde  (cytosol)

58. Decaprenyl diphosphate synthase
   7 Isopentenyldiphosphate + Farnesyldiphosphate <-> (E,E,E,E,E,E,E,Z,Z) Decaprenyl diphosphate + 7 PPi + 7 H+  (cytosol)

59. undecaprenyl-diphosphate synthase
   (E,E,E,E,E,E,E,Z,Z) Decaprenyl diphosphate + Isopentenyldiphosphate <-> PPi + H+ + Bactoprenyl diphosphate  (cytosol)

60. Nicotinate Nucleotide Pyrophosphate Phosphoribosyltransferase Carboxylating
   3 Quinolinate + H+ + 5 PRPP -> 6 PPi + 13 CO + 3 Nicotinate ribonucleotide  (cytosol)

61. Aldehyde Dehydrogenase [Nad(P)+], EC 1.2.1.3, 1.2.1.5
   octanoate + NADH -> alpha-Tolualdehyde + H2O + NAD + 6 H+  (cytosol)

62. CTP:D-fructose-6-phosphate 1-phosphotransferase, EC 2.7.1.11
   CTP + 6-O-phosphonato-beta-D-fructofuranose <-> 1,6-di-O-phosphonato-beta-D-fructofuranose + H+ + CDP  (cytosol)

63. palmitoyl-UDP-glucosyltransferase (monoglucosyl)
   UDP-glucose + 1,2-Diacyl-sn-glycerol dihexadecanoyl <-> UDP + Monoglucosyl-1,2 dipalmitoylglycerol  (cytosol)

64. palmitoyl-UDP-glucosyltransferase (diglucosyl)
   UDP-glucose + Monoglucosyl-1,2 dipalmitoylglycerol <-> UDP + Diglucosyl-1,2 dipalmitoylglycerol  (cytosol)

65. fatty-acid--CoA ligase (n-C24:0), peroxisomal
   ATP + CoA + tetracosanoate -> Lignoceroyl-CoA + PPi + AMP + H+  (cytosol)

66. myristoyl-UDP-glucosyltransferase (monoglucosyl)
   1,2-Diacyl-sn-glycerol ditetradecanoyl + UDP-glucose <-> UDP + Monoglucosyl-1,2 dimyristoylglycerol  (cytosol)

67. myristoyl-UDP-glucosyltransferase (diglucosyl)
   UDP-glucose + Monoglucosyl-1,2 dimyristoylglycerol <-> UDP + Diglucosyl-1,2 dimyristoylglycerol  (cytosol)

68. L-Aspartate:ammonia ligase (ADP-forming), EC 6.3.1.4
   ATP + NH3 + L-Aspartate -> L-Asparagine + ADP + Phosphate + H+  (cytosol)

69. 5',5'''-P-1,P-4-tetraphosphate phosphorylase
   ADP + GTP + H+ <-> H2O + Phosphate + AppppA  (cytosol)

70. Peptidoglycan synthesis
   Undecaprenyl-diphospho-N-acetylmuramoyl-(N-acetylglucosamine)-L-alanyl-gamma-D-glutamyl-L-lysyl-D-alanyl-D-alanine + Undecaprenyl-diphospho-N-acetylmuramoyl--N-acetylglucosamine-L-ala-D-glu-meso-2-6-diaminopimeloyl-D-ala-D-ala + 4 ATP + H2O -> generic peptidoglycan (mass) + Bactoprenyl diphosphate + 0.5 D-Alanine + 4 ADP + 4 Phosphate  (cytosol)

71. Gram positive cell wall biosynthesis
   0.05 Teichoic acid + 1.5 generic peptidoglycan (mass) -> Cell Wall polymer  (cytosol)

72. aminopeptidase (pro-gly), EC 3.4.11.2
   L-Prolinylglycine + H2O -> Glycine + 2 H+ + L-Proline  (cytosol)

73. Hydrogen selenide:NADP+ oxidoreductase, EC 1.8.1.2
   3 H2O + 3 NADPH + Selenide <-> 3 NADP + 10 H+ + Selenite  (cytosol)

74. R08125, EC 3.5.-.-
   H2O + Fructoselysine 6-phosphate <-> L-Lysine + 6-O-phosphonato-alpha-D-glucopyranose  (cytosol)

75. Glucose 6-Phosphate Dehydrogenase (G6P-A), EC 1.1.1.49
   NADP + 6-O-phosphonato-alpha-D-glucopyranose <-> NADPH + H+ + 6-phospho-D-glucono-1-5-lactone  (cytosol)
   Genes: gva:HMPREF0424_0185

76. Pyridoxal 5'-Phosphate Synthase (Glutamine Hydrolyzing), EC 4.3.3.6
   NH3 + ribose-5-phosphate + Glyceraldehyde3-phosphate -> 4 H2O + Phosphate + Pyridoxal phosphate + H+  (cytosol)

77. Teichoic acid biosynthesis
   N-Acetyl-beta-D-mannosaminyl-1,4-N-acetyl-D- glucosaminyldiphosphoundecaprenol + CDPglycerol -> CMP + Teichoic acid  (cytosol)

78. protoporphyrinogen oxidase anaerobic
   ProtoporphyrinogenIX <-> 6 H+ + Protoporphyrin  (cytosol)

79. Protoporphyrinogen oxidase, EC 1.3.3.4
   3 O2 + 6 H+ + ProtoporphyrinogenIX <-> 6 H2O + Protoporphyrin  (cytosol)

80. DNA replication
   dATP + 0.5 dCTP + TTP + 0.5 dGTP + 4 ATP + H2O -> DNA replication + 4 ADP + 4 Phosphate + PPi  (cytosol)

81. Sodium Pump, EC 3.6.3.9, 7.2.2.l
   H2O [extracellular] + ATP [cytosol] + 2 K+ [extracellular] + 3 Na+ [extracellular] <-> ADP [cytosol] + Phosphate [cytosol] + H+ [cytosol] + 2 K+ [cytosol] + 3 Na+ [cytosol]

82. Glycerol-3-Phosphate: Acyl-Coa Acyltransferase (16:0), EC 2.3.1.15
   H+ + Glycerol-3-phosphate + Palmitoyl-CoA <-> CoA + 1-hexadecanoyl-sn-glycerol 3-phosphate  (cytosol)

83. acyl carrier protein synthase, mitochondrial
   H2O + CoA -> Adenosine 3-5-bisphosphate + 2 H+ + Phosphopantetheine  (cytosol)

84. 3'(2'),5'-BISPHOSPHATE-NUCLEOTIDASE-RXN, EC 3.1.3.7
   Adenosine 3-5-bisphosphate + H2O -> Phosphate + AMP  (cytosol)
   Genes: kst:KSMBR1_2007 or gva:HMPREF0424_0442 or dal:Dalk_2742

85. Phosphatidylglycerol synthase (n-C14:0), EC 2.7.8.5
   Glycerol-3-phosphate + CDP-1,2-ditetradecanoylglycerol <-> CMP + Phosphatidylglycerophosphate ditetradecanoyl  (cytosol)

86. (E)-Octaprenyl-Diphosphate:Isopentenyl-Diphosphate Octaprenyltranstransferase, EC 2.5.1.-, 2.5.1.84, 2.5.1.85
   Isopentenyldiphosphate + Farnesylfarnesylgeraniol -> Solanesyl diphosphate + PPi + H+  (cytosol)

87. OPPSYN-RXN, EC 2.5.1.-
   Solanesyl diphosphate + Isopentenyldiphosphate -> (2E,6E,10E,14E,18E,22E,26E,30E,34E)-3,7,11,15,19,23,27,31,35,39-decamethyltetraconta-2,6,10,14,18,22,26,30,34,38-decaen-1-yl diphosphate + PPi + H+  (cytosol)

88. undecaprenyl-diphosphate synthase
   Isopentenyldiphosphate + (2E,6E,10E,14E,18E,22E,26E,30E,34E)-3,7,11,15,19,23,27,31,35,39-decamethyltetraconta-2,6,10,14,18,22,26,30,34,38-decaen-1-yl diphosphate -> PPi + H+ + Bactoprenyl diphosphate  (cytosol)

89. rxn40643_c, EC 1.14.14.47
   4 O2 + 2 L-Arginine + 4 H+ + 3 Reduced-flavodoxins <-> 2 NO + 4 H2O + 2 Citrulline + 3 Oxidized-flavodoxins  (cytosol)

90. indolepyruvate ferredoxin oxidoreductase (phenylpyvurate)
   2 ferredoxin (oxidized) 2[4Fe-4S] + CoA + Phenylpyruvate <-> 2 ferredoxin (reduced) 2[4Fe-4S] + CO2 + H+ + Phenylacetyl-CoA  (cytosol)

91. nitrogenase
   32 H2O + 32 ATP + N2 + 8 ferredoxin (reduced) 2[4Fe-4S] <-> 32 ADP + 32 Phosphate + 2 NH3 + 22 H+ + H2 + 8 ferredoxin (oxidized) 2[4Fe-4S]  (cytosol)

92. rxn41598_c, EC 1.18.6.2
   40 H2O + 40 ATP + N2 + 12 Reduced-ferredoxins <-> 40 ADP + 40 Phosphate + 2 NH3 + 26 H+ + 3 H2 + 12 Oxidized-ferredoxins  (cytosol)

93. rxn41785_c, EC 1.17.1.11
   NAD + 2 Formate + 2 Oxidized-ferredoxins <-> NADH + 2 CO2 + H+ + 2 Reduced-ferredoxins  (cytosol)

Genes: gva:HMPREF0424_1294, gva:HMPREF0424_0609, lagg:B0E33_10030, gva:HMPREF0424_1043, gva:HMPREF0424_0462, ccro:CMC5_067180, dto:TOL2_C38020, mbu:Mbur_1899, pcay:FRD00_28285, lacy:A4V08_23345, gva:HMPREF0424_1179, mro:MROS_1678, azt:TSH58p_03810, abq:ABAZ39_06030, gak:X907_0578, rpd:RPD_1153, bsym:CIT39_26695, pmob:HG718_01310, gva:HMPREF0424_0615, lmh:LMHCC_1455, lagl:BEN83_03485, cth:Cthe_0605, lbh:Lbuc_2119, aur:HMPREF9243_1865, kst:KSMBR1_2007, gva:HMPREF0424_0442, dal:Dalk_2742, chu:CHU_2535, gva:HMPREF0424_0185, geq:CG018_04705, gva:HMPREF0424_0913, gva:HMPREF0424_1343, gva:HMPREF0424_1119, gva:HMPREF0424_1199, gva:HMPREF0424_0640, pfla:Pflav_073950, rhj:HZY79_12550, noa:BKM31_32915